De Novo Triacylglycerol Biosynthesis TG(24:0/22:5(4Z,7Z,10Z,13Z,16Z)/20:4(5Z,8Z,11Z,14Z)) (SMP0020503, PW021378)

Organism: Homo sapiens
Category: Metabolite Pathway / Metabolic

Description
A triglyceride (TG, triacylglycerol, TAG, or triacylglyceride) is an ester derived from glycerol and three fatty acids. Triglycerides are the main constituents of body fat in humans and other animals, as well as vegetable fat. They are also present in the blood to enable the bidirectional transference of adipose fat and blood glucose from the liver, and are a major component of human skin oils. (Wikipedia) De novo biosynthesis of triglycerides is also known as the phosphatidic acid pathway, and it is mainly associated with the liver and adipose tissue. All membrane-localized enzymes are coloured dark green in the image. First, dihydroxyacetone phosphate (or glycerone phosphate) from glycolysis is used by the cytosolic enzyme glycerol-3-phosphate dehydrogenase [NAD(+)] to synthesize sn-glycerol 3-phosphate. Second, the mitochondrial outer membrane enzyme glycerol-3-phosphate acyltransferase esterifies an acyl-group to the sn-1 position of sn-glycerol 3-phosphate to form 1-acyl-sn-glycerol 3-phosphate (lysophosphatidic acid or LPA). The next three steps are localized to the endoplasmic reticulum membrane. The enzyme 1-acyl-sn-glycerol-3-phosphate acyltransferase converts LPA into phosphatidic acid (1,2-diacyl-sn-glycerol 3-phosphate) by esterifying an acyl-group to the sn-2 position of the glycerol backbone. Next, magnesium-dependent phosphatidate phosphatase catalyzes the conversion of phosphatidic acid into diacylglycerol. Last, the enzyme diacylglycerol O-acyltransferase synthesizes triacylglycerol from diacylglycerol and a fatty acyl-CoA.

Reactions and transport
1. NADH + Dihydroxyacetone phosphate + Hydrogen Ion => NAD + Glycerol 3-phosphate; enzyme: Glycerol-3-phosphate dehydrogenase [NAD(+)], cytoplasmic (GPD1)
2. Tetracosanoyl-CoA + Glycerol 3-phosphate => Coenzyme A + LPA(24:0/0:0); enzyme: Glycerol-3-phosphate acyltransferase 1, mitochondrial (GPAM)
3. Osbondoyl-CoA + LPA(24:0/0:0) => Coenzyme A + PA(24:0/22:5(4Z,7Z,10Z,13Z,16Z)); enzyme: 1-acyl-sn-glycerol-3-phosphate acyltransferase alpha (AGPAT1)
4. Water + PA(24:0/22:5(4Z,7Z,10Z,13Z,16Z)) => Phosphate + DG(24:0/22:5(4Z,7Z,10Z,13Z,16Z)/0:0); enzyme: Phosphatidate phosphatase LPIN1 (LPIN1)
5. Arachidonyl-CoA + DG(24:0/22:5(4Z,7Z,10Z,13Z,16Z)/0:0) => Coenzyme A + TG(24:0/22:5(4Z,7Z,10Z,13Z,16Z)/20:4(5Z,8Z,11Z,14Z)); enzyme: Diacylglycerol O-acyltransferase 1 (DGAT1)

Linked pathways
Glycolysis via Dihydroxyacetone phosphate

Proteins
Glycerol-3-phosphate acyltransferase 1, mitochondrial (GPAM, Q9HCL2); Glycerol-3-phosphate dehydrogenase [NAD(+)], cytoplasmic (GPD1, P21695); 1-acyl-sn-glycerol-3-phosphate acyltransferase alpha (AGPAT1, Q99943); Diacylglycerol O-acyltransferase 1 (DGAT1, O75907); Phosphatidate phosphatase LPIN1 (LPIN1, Q14693)

Metabolites
Arachidonyl-CoA; Coenzyme A; DG(24:0/22:5(4Z,7Z,10Z,13Z,16Z)/0:0); Dihydroxyacetone phosphate; Glycerol 3-phosphate; Hydrogen Ion; LPA(24:0/0:0); NAD; NADH; Osbondoyl-CoA; PA(24:0/22:5(4Z,7Z,10Z,13Z,16Z)); Phosphate; TG(24:0/22:5(4Z,7Z,10Z,13Z,16Z)/20:4(5Z,8Z,11Z,14Z)); Tetracosanoyl-CoA; Water

References
PMID 18238778, PMID 21873652, PMID 16214399, PMID 8944226, PMID 24549054, PMID 7772607, PMID 14702039, PMID 17974005